478749.18 (emmamglass/ProbioticsAndWomensHealth): Aminobenzoate degradation
Organism: Marvinbryantia formatexigens DSM 14469
5 reactions and 8 genes.
The model file names no subsystems; reactions are grouped by the subsystem or pathway that their identifiers have in BiGG, VMH, KEGG or MetaCyc, so a group may be only a fragment of its pathway.
Identifiers like vei:Veis_0353 are KEGG genes, often of other species, which seem to stand in for this genome's matching genes.

- Benzamide + H2O => Benzoate + NH3 in the cytosol. Acylamide aminohydrolase (EC 3.5.1.4), encoded by vei:Veis_0353 or lagg:B0E33_10030.
- Cyanobenzene + 2 H2O <=> NH3 + Benzoate in the cytosol. Nitrile aminohydrolase (EC 3.5.5.1), encoded by lrs:PX52LOC_04805.
- Vanillin + H2O + NAD <=> Vanillate + NADH + 2 H+ in the cytosol. vanillin:NAD oxidoreductase (EC 1.2.1.67), encoded by pstg:E8M01_18255 or phr:C6569_00880.
- 3-O-Methylgallate + Tetrahydrofolate <=> Gallate + 5-Methyltetrahydrofolate in the cytosol. 3-O-methylgallate:tetrahydrofolate N-methyltransferase (EC 2.1.1.-), encoded by dhd:Dhaf_0320 or shi:Shel_24920.
- (S)-Mandelate + FMN <=> Benzoylformate + FMNH2 in the cytosol. (S)-2-Hydroxy-2-Phenylacetate:Acceptor 2-Oxidoreductase (EC 1.1.99.31), encoded by bhm:D558_0941.